Arginine and proline metabolism in Rhodococcus equi ATCC 33707
Subsystem of AGORA 1.03 Rhodococcus equi ATCC 33707, a genome-scale metabolic model of Rhodococcus equi ATCC 33707. It holds 28 reactions and 30 genes.

- 1-Pyrroline-4-hydroxy-2-carboxylate + H2O + H+ <=> 2,5-Dioxopentanoate + Ammonium in the cytosol. 1-Pyrroline-4-hydroxy-2-carboxylate aminohydrolase (decyclizing), encoded by g.26854.CDS.4902.
- N(2)-acetyl-L-ornithine + Carbamoyl phosphate => N-Acetyl-L-citrulline + phosphate in the cytosol. N-acetylornithine carbamoyltransferase, encoded by 525370.3.peg.1690.
- N(2)-acetyl-L-ornithine + 2-Oxoglutarate <=> 2-acetamido-5-oxopentanoate + L-glutamate(1-) in the cytosol. acetylornithine transaminase (EC 2.6.1.11), encoded by 525370.3.peg.1689.
- ATP + L-glutamate(1-) => ADP + L-Glutamate 5-phosphate in the cytosol. glutamate 5-kinase (EC 2.7.2.11), encoded by 525370.3.peg.4476.
- L-Glutamate 5-phosphate + H+ + NADPH <=> L-Glutamate 5-semialdehyde + NADP+ + phosphate in the cytosol. Glutamate-5-semialdehyde dehydrogenase, reversible, encoded by 525370.3.peg.4487.
- N(2)-acetyl-L-ornithine + L-glutamate(1-) <=> N-acetyl-L-glutamate(2-) + Ornithine in the cytosol. ornithine transacetylase (EC 2.3.1.35), encoded by 525370.3.peg.1687 or 525370.3.peg.4836.
- N-acetyl-L-glutamate(2-) + ATP => N-acetyl-L-gamma-glutamyl phosphate(3-) + ADP in the cytosol. acetylglutamate kinase (EC 2.7.2.8), encoded by 525370.3.peg.1688.
- Ornithine + Succinate => H2O + N2-Succinyl-L-ornithine in the cytosol. putative succinylornthine synthesis (hypothetical reaction), no gene assigned.
- Carbamoyl phosphate + N2-Succinyl-L-ornithine => phosphate + N-succinyl-L-citrulline in the cytosol. N-succinyl-L-ornithine transcarbamylase, no gene assigned.
- H2O + N-succinyl-L-citrulline => L-citrulline + H+ + Succinate in the cytosol. N-succinyl-L-citrulline desuccinylase (spontaneous), no gene assigned.
- 2-Oxoglutarate + Ornithine => L-Glutamate 5-semialdehyde + L-glutamate(1-) in the cytosol. ornithine transaminase (EC 2.6.1.13), encoded by g.26854.CDS.2736.
- Allophanate + H2O + 3 H+ => 2 CO2 + 2 Ammonium in the cytosol. allophanate hydrolase (EC 3.5.1.54), encoded by ((g.26854.CDS.1728)) or ((g.26854.CDS.2725) and (g.26854.CDS.2931)).
- 4-Guanidinobutanamide + H2O => 4-Guanidinobutanoate + Ammonium in the cytosol. amidase (EC 3.5.1.4), encoded by g.26854.CDS.1577.
- H2O + 2-Phenylacetamide => Ammonium + phenylacetate in the cytosol. amidase (EC 3.5.1.11, 3.5.1.4), encoded by g.26854.CDS.1577.
- Acetamide + H2O => acetate + Ammonium in the cytosol. amidase (EC 3.5.1.4), encoded by g.26854.CDS.1577.
- Acrylamide + H2O => acrylate + Ammonium in the cytosol. amidase (EC 3.5.1.4), encoded by g.26854.CDS.1577.
- L-argininium(1+) + H2O => L-citrulline + Ammonium in the cytosol. Arginine deiminase, encoded by ((g.26854.CDS.3212)) or ((g.26854.CDS.3212)).
- L-argininium(1+) + H+ => agmatinium(2+) + CO2 in the cytosol. arginine decarboxylase (EC 4.1.1.19), encoded by g.26854.CDS.1979.
- 2-Oxoglutarate + erythro-4-hydroxy-L-glutamate(1-) => 4-hydroxy-2-oxoglutarate(2-) + L-glutamate(1-) in the cytosol. L-Erythro-4-Hydroxyglutamate:2-Oxoglutarate Aminotransferase (EC 2.6.1.23), encoded by g.26854.CDS.3832 or g.26854.CDS.287 or g.26854.CDS.4812 or g.26854.CDS.1525.
- gamma-glutamyl-gamma-butyraldehyde + H2O + NADP+ <=> gamma-glutamyl-gamma aminobutyric acid + 2 H+ + NADPH in the cytosol. gamma-glutamyl-gamma aminobutyric acid dehydrogenase (EC 1.2.1.-), encoded by g.26854.CDS.593.
- gamma-glutamyl-gamma-butyraldehyde + H2O + NAD+ <=> gamma-glutamyl-gamma aminobutyric acid + 2 H+ + NADH in the cytosol. Gamma-glutamyl-gamma aminobutyric acid dehydrogenase, NAD, encoded by g.26854.CDS.593.
- 5-Methylthioadenosine + H2O => 5-Methylthio-D-ribose + Adenine in the cytosol. methylthioadenosine nucleosidase (EC 3.2.2.16, 3.2.2.9), encoded by (g.26854.CDS.3740) and (g.26854.CDS.3740).
- NADP+ + L-proline <=> 1-Pyrroline-5-carboxylate + 2 H+ + NADPH in the cytosol. L-ProlineNADP+ 5-oxidoreductase, encoded by 525370.3.peg.1533.
- NAD+ + L-proline => 1-Pyrroline-5-carboxylate + 2 H+ + NADH in the cytosol. L-ProlineNAD+ 5-Oxidoreductase (EC 1.5.1.2, 1.5.99.8), encoded by g.26854.CDS.1289.
- FAD + L-proline => 1-Pyrroline-5-carboxylate + FADH2 + H+ in the cytosol. Proline Dehydrogenase (EC 1.5.-.-, 1.5.99.8), encoded by g.26854.CDS.3070.
- trans-4-hydroxy-L-proline + FAD <=> L-1-Pyrroline-3-hydroxy-5-carboxylate + FADH2 + H+ in the cytosol. Proline dehydrogenase (trans-4-Hydroxy-L-proline), encoded by g.26854.CDS.3070.
- 2 H2O + 2 H+ + N2-Succinyl-L-arginine => CO2 + 2 Ammonium + N2-Succinyl-L-ornithine in the cytosol. Succinylarginine dihydrolase (EC 3.5.3.23), encoded by g.26854.CDS.3212.
- H2O + 2 H+ + Urea => CO2 + 2 Ammonium in the cytosol. urease (EC 3.5.1.5), encoded by ((g.26854.CDS.435) and (g.26854.CDS.782)) or ((g.26854.CDS.150) and (g.26854.CDS.732) and (g.26854.CDS.469)) or ((g.26854.CDS.874)).

Genes: g.26854.CDS.4902, 525370.3.peg.1688, 525370.3.peg.1690, 525370.3.peg.1689, g.26854.CDS.1728, g.26854.CDS.2725, g.26854.CDS.2931, g.26854.CDS.1577, g.26854.CDS.3212, g.26854.CDS.1979, g.26854.CDS.3832, g.26854.CDS.287, g.26854.CDS.4812, g.26854.CDS.1525, 525370.3.peg.4487, g.26854.CDS.593, 525370.3.peg.4476, g.26854.CDS.3740, g.26854.CDS.2736, 525370.3.peg.1687, 525370.3.peg.4836, 525370.3.peg.1533, g.26854.CDS.1289, g.26854.CDS.3070, g.26854.CDS.435, g.26854.CDS.782, g.26854.CDS.150, g.26854.CDS.732, g.26854.CDS.469, g.26854.CDS.874